EMBL GEMs Catenibacterium mitsuokai DSM 15897: Murein Biosynthesis
Organism: Catenibacterium mitsuokai DSM 15897
5 reactions and 4 genes.
The model file names no subsystems; reactions are grouped by the subsystem or pathway that their identifiers have in BiGG, VMH, KEGG or MetaCyc, so a group may be only a fragment of its pathway.

1. Murein polymerizing transglycosylase (MPTG)
   2 Undecaprenyl-diphospho-N-acetylmuramoyl-(N-acetylglucosamine)-L-ala-D-glu-meso-2,6-diaminopimeloyl-D-ala-D-ala [cytosol] -> 2 H+ [cytosol] + 2 Undecaprenyl diphosphate [cytosol] + Two linked disacharide pentapeptide murein units (uncrosslinked, middle of chain) [periplasm]
   Genes: NQ499_RS04765 or NQ499_RS09140

2. Murein crosslinking transpeptidase 1A:(A2pm->D-ala) (periplasm) (MCTP1App)
   Two linked disacharide pentapeptide murein units (uncrosslinked, middle of chain) -> D-Alanine + Two disacharide linked murein units, pentapeptide crosslinked tetrapeptide (A2pm->D-ala) (middle of chain)  (periplasm)
   Genes: NQ499_RS07410

3. Murein D,D-carboxypeptidase (murein5px4p) (periplasm) (MDDCP1pp), EC 3.4.16.4
   H2O + Two disacharide linked murein units, pentapeptide crosslinked tetrapeptide (A2pm->D-ala) (middle of chain) -> D-Alanine + Two disacharide linked murein units, tetrapeptide corsslinked tetrapeptide (A2pm->D-ala) (middle of chain)  (periplasm)
   Genes: NQ499_RS09130

4. Murein D,D-carboxypeptidase (murein5p5p) (periplasm) (MDDCP3pp), EC 3.4.16.4
   H2O + Two linked disacharide pentapeptide murein units (uncrosslinked, middle of chain) -> D-Alanine + Two linked disacharide pentapeptide and tetrapeptide murein units (uncrosslinked, middle of chain)  (periplasm)
   Genes: NQ499_RS09130

5. Murein D,D-carboxypeptidase (murein5p4p) (periplasm) (MDDCP4pp), EC 3.4.16.4
   H2O + Two linked disacharide pentapeptide and tetrapeptide murein units (uncrosslinked, middle of chain) -> D-Alanine + Two linked disacharide tetrapeptide murein units (uncrosslinked, middle of chain)  (periplasm)
   Genes: NQ499_RS09130

Genes: NQ499_RS07410, NQ499_RS09130, NQ499_RS04765, NQ499_RS09140